# Cyanoamino acid metabolism - Synechococcus sp. RCC307
KEGG pathway syr00460
Organism: Synechococcus sp. RCC307 (Prokaryotes > Bacteria > Cyanobacteriota > Synechococcus)
Genes are placed on KEGG's reference pathway by orthology. The organism may not use every step.
Class: Metabolism > Metabolism of other amino acids

Reactions
* L-Asparagine => L-Aspartate. L-Asparagine + H2O <=> L-Aspartate + Ammonia (R00485, EC 3.5.1.1). Catalysed by L-asparaginase: SynRCC307_0984.
* 3-Cyano-L-alanine => gamma-Glutamyl-beta-cyanoalanine. 3-Cyano-L-alanine + L-Glutamate <=> gamma-Glutamyl-beta-cyanoalanine + H2O (R03970, EC 2.3.2.2). Catalysed by gamma-glutamyltranspeptidase / glutathione hydrolase: ggt (SynRCC307_1652).
* 3-Aminopropiononitrile => gamma-Glutamyl-beta-aminopropiononitrile. 3-Aminopropiononitrile + L-Glutamate <=> gamma-Glutamyl-beta-aminopropiononitrile + H2O (R03971, EC 2.3.2.2). Catalysed by gamma-glutamyltranspeptidase / glutathione hydrolase: ggt.
* Dhurrin => (S)-4-Hydroxymandelonitrile. Dhurrin + H2O <=> (S)-4-Hydroxymandelonitrile + beta-D-Glucose (R10035, EC 3.2.1.21). Catalysed by beta-glucosidase: Beta-glycosidase of family GH3 (SynRCC307_0280).
* Glycine <=> L-Serine. 5,10-Methylenetetrahydrofolate + Glycine + H2O <=> Tetrahydrofolate + L-Serine (R00945, EC 2.1.2.1). Catalysed by glycine hydroxymethyltransferase: glyA (SynRCC307_2328).
* Prunasin => Mandelonitrile. Prunasin + H2O <=> Mandelonitrile + D-Glucose (R02558, EC 3.2.1.21). Catalysed by beta-glucosidase: Beta-glycosidase of family GH3.
* Amygdalin => Prunasin. Prunasin + D-Glucose <=> Amygdalin + H2O (R02985, EC 3.2.1.21). Catalysed by beta-glucosidase: Beta-glycosidase of family GH3.
* Lotaustralin => (2R)-2-Hydroxy-2-methylbutanenitrile. Lotaustralin + H2O <=> (2R)-2-Hydroxy-2-methylbutanenitrile + beta-D-Glucose (R10039, EC 3.2.1.21). Catalysed by beta-glucosidase: Beta-glycosidase of family GH3.
* Linamarin => Acetone cyanohydrin. Linamarin + H2O <=> Acetone cyanohydrin + beta-D-Glucose (R10040, EC 3.2.1.21). Catalysed by beta-glucosidase: Beta-glycosidase of family GH3.

Compounds on the reference map, across all species
Ammonia; Glycine; L-Aspartate; L-Serine; L-Phenylalanine; L-Tyrosine; L-Cysteine; L-Asparagine; L-Valine; Glutamate; L-Isoleucine; Formamide; Mandelonitrile; Prunasin; Hydrogen cyanide; Alanine; Linamarin; 3-Cyano-L-alanine; Acetone cyanohydrin; N-Hydroxy-L-tyrosine; (E)-2-Methylpropanal oxime; (S)-4-Hydroxymandelonitrile; (E)-4-Hydroxyphenylacetaldoxime; Dhurrin; 3-Aminopropiononitrile; gamma-Glutamyl-beta-cyanoalanine; alpha-Aminopropiononitrile; gamma-Amino-gamma-cyanobutanoate; gamma-Glutamyl-beta-aminopropiononitrile; Amygdalin; Lotaustralin; N,N-Dihydroxy-L-tyrosine; Phenylacetonitrile; (Z)-Phenylacetaldehyde oxime; (2R)-2-Hydroxy-2-methylbutanenitrile; (E)-2-Methylbutanal oxime; N-Hydroxy-L-phenylalanine; (E)-Phenylacetaldoxime; N,N-Dihydroxy-L-phenylalanine; N-Hydroxy-L-isoleucine; N,N-Dihydroxy-L-isoleucine; (Z)-2-Methylbutanal oxime; N-Hydroxy-L-valine; N,N-Dihydroxy-L-valine; (Z)-2-Methylpropanal oxime

Related pathways
* Alanine, aspartate and glutamate metabolism; Glycine, serine and threonine metabolism; Cysteine and methionine metabolism; Valine, leucine and isoleucine biosynthesis; Tyrosine metabolism; Phenylalanine metabolism; beta-Alanine metabolism; Selenocompound metabolism; D-Amino acid metabolism; Glutathione metabolism; Nitrogen metabolism
